Glycerophospholipid metabolism - Mycoplasmoides pneumoniae M129
KEGG pathway mpn00564
Organism: Mycoplasmoides pneumoniae M129 (Prokaryotes > Bacteria > Mycoplasmatota > Mycoplasmoides)
Genes are placed on KEGG's reference pathway by orthology. The organism may not use every step.
Class: Metabolism > Lipid metabolism

Reactions:
Phosphatidate => CDP-diacylglycerol. CTP + Phosphatidate <=> Diphosphate + CDP-diacylglycerol (R01799, EC 2.7.7.41). Catalysed by phosphatidate cytidylyltransferase: cdsA (MPN_637).
sn-Glycero-3-phosphocholine => sn-Glycerol 3-phosphate + Choline. sn-Glycero-3-phosphocholine + H2O <=> Choline + sn-Glycerol 3-phosphate (R01030, EC 3.1.4.46). Catalysed by glycerophosphoryl diester phosphodiesterase: glpQ (MPN_566), glpQ (MPN_420).
1-Acyl-sn-glycerol 3-phosphate => Phosphatidate. Phosphatidate + CoA <=> 1-Acyl-sn-glycerol 3-phosphate + Acyl-CoA (R02241, EC 2.3.1.51). Catalysed by 1-acyl-sn-glycerol-3-phosphate acyltransferase: plsB (MPN_299).
sn-Glycerol 3-phosphate <=> Glycerone phosphate. sn-Glycerol 3-phosphate + FAD <=> Glycerone phosphate + FADH2 (R00848, EC 1.1.5.3). Catalysed by glycerol-3-phosphate dehydrogenase: glpD (MPN_051).
sn-Glycerol 3-phosphate => 1-Acyl-sn-glycerol 3-phosphate. Acyl phosphate + sn-Glycerol 3-phosphate <=> 1-Acyl-sn-glycerol 3-phosphate + Orthophosphate (R12241, EC 2.3.1.275). Catalysed by acyl phosphate:glycerol-3-phosphate acyltransferase: ygiH (MPN_350).
sn-Glycero-3-phosphoethanolamine => Ethanolamine + sn-Glycerol 3-phosphate. sn-Glycero-3-phosphoethanolamine + H2O <=> Ethanolamine + sn-Glycerol 3-phosphate (R01470, EC 3.1.4.46). Catalysed by glycerophosphoryl diester phosphodiesterase: glpQ.
CDP-diacylglycerol => Phosphatidylglycerophosphate. CDP-diacylglycerol + sn-Glycerol 3-phosphate <=> CMP + Phosphatidylglycerophosphate (R01801, EC 2.7.8.5). Catalysed by CDP-diacylglycerol---glycerol-3-phosphate 3-phosphatidyltransferase: pgsA (MPN_253).
